4 hydroxyphenylacetate catabolism in an organism or community that the file does not name
Subsystem of SRR9274674.asm1 (Gibbons-Lab/2021_microbiome_course_data), a genome-scale metabolic model of an organism or community that the file does not name. It holds 5 reactions and 1 gene.
The model file names no subsystems; reactions are grouped by the subsystem or pathway that their identifiers have in BiGG, VMH, KEGG or MetaCyc, so a group may be only a fragment of its pathway.

reaction | equation | compartment | EC | gene rule | PMID
HPA3MO: 4 hydroxyphenylacetate 3 monooxygenase nadh | 4-Hydroxyphenylacetate + H+ + Nicotinamide adenine dinucleotide - reduced + O2 => 3-4-Dihydroxyphenylacetate + H2O + Nicotinamide adenine dinucleotide | cytosol | 1.14.14.9 | - | -
DHPDO: 3 4 dihydroxyphenylacetate 2 3 dioxygenase | 3-4-Dihydroxyphenylacetate + O2 => 2-Hydroxy-5-carboxymethylmuconate-Semialdehyde + H+ | cytosol | 1.13.11.15 | - | -
CMCMSAD: 4 carboxy 2 hydroxymuconate 6 semialdehyde dehydrogenase | 2-Hydroxy-5-carboxymethylmuconate-Semialdehyde + H2O + Nicotinamide adenine dinucleotide => 5-Carboxymethyl-2-hydroxymuconate + 2 H+ + Nicotinamide adenine dinucleotide - reduced | cytosol | 1.1.1.312, 1.2.1.60 | - | -
CMHMI: 5 carboxymethyl 2 hydroxymuconate delta isomerase | 5-Carboxymethyl-2-hydroxymuconate => 5-Carboxy-2-oxohept-3-enedioate | cytosol | 5.3.3.10 | - | -
OPTCCL: 5 carboxy 2 oxohept 3 enedioate decarboxylation | 5-Carboxy-2-oxohept-3-enedioate + H+ => 2-Hydroxyhepta-2-4-dienedioate + CO2 | cytosol | - | k141_164_12 | -